AGORA2 Klebsiella pneumoniae subsp pneumoniae ST258 K26BO: Methane metabolism
Organism: Klebsiella pneumoniae subsp pneumoniae ST258 K26BO
8 reactions and 11 genes.
Reactions are grouped by the subsystem they have in other AGORA2 strains.

1. 6-phospho-3-hexuloisomerase (6P3HXI), EC 5.3.1.27
   D-arabino-6-Phospho-hex-3-ulose ⇌ D-Fructose 6-phosphate  (cytoplasm)
   Genes: WP_002922139.1 or WP_002923185.1 or WP_032458469.1 or BN426_RS04865 or BN426_RS00100 or WP_002891476.1

2. aldehyde dehydrogenase (formaldehyde, NAD) (ALDD1), EC 1.2.1.46
   formaldehyde + H2O + NAD+ → Formate + 2 H+ + NADH  (cytoplasm)

3. Formylmethanofurate Hydrolase (FMFURHL)
   Formylmethanofuran + H2O ⇌ Formate + Methanofuran  (cytoplasm)
   Genes: WP_004152693.1

4. alpha,beta-Dihydroxyethyl-TPP:formaldehyde glycolaldehydetransferase (FALDGAT)
   alpha,beta-Dihydroxyethyl-ThDP + formaldehyde ⇌ glycerone + H+ + Thiamine diphosphate  (cytoplasm)
   Genes: WP_002891360.1

5. D-Xylulose-5-phosphate:formaldehyde glycolaldehydetransferase (X5PGAT)
   formaldehyde + D-xylulose 5-phosphate(2-) ⇌ glycerone + Glyceraldehyde 3-phosphate  (cytoplasm)
   Genes: WP_002891360.1

6. formaldehyde dehydrogenase (FALDH2), EC 1.1.1, 1.1.1.284
   hydroxymethylglutathione + NAD+ ⇌ S-formylglutathionate(1-) + H+ + NADH  (cytoplasm)
   Genes: BN426_RS11930

7. S-(hydroxymethyl)glutathione:NADP+ oxidoreductase (SHMGTyOX), EC 1.1.1.284
   S-(hydroxymethyl)glutathione(1-) + NADP+ ⇌ S-formylglutathionate(1-) + H+ + NADPH  (cytoplasm)
   Genes: WP_004140529.1 or BN426_RS11930

8. (2R)-O-phospho-3-sulfolactate sulfo-lyase (PSLACL), EC 4.4.1.19
   (2R)-O-phospho-3-sulfolactic acid ⇌ H+ + Phosphoenolpyruvate + Sulfite  (cytoplasm)
   Genes: WP_001554382.1

Genes: WP_002922139.1, WP_002923185.1, WP_032458469.1, BN426_RS04865, BN426_RS00100, WP_002891476.1, WP_002891360.1, BN426_RS11930, WP_004152693.1, WP_001554382.1, WP_004140529.1